Generic genome-scale metabolic model of Homo sapiens (QuantitativeBiology/ai-hackathon-humangem): Tyrosine metabolism
Organism: Homo sapiens
77 reactions and 50 genes.

1. Tyrosinase, EC 1.14.18.-
   5,6-dihydroxyindole-2-carboxylate → Melanin  (cytosol)
   Genes: TYRP1
   Evidence: PMID 9434945

2. Steryl-Sulfatase, EC 3.1.6.2
   3,3-diiodo-L-thyronine-4-O-sulfate + H2O ⇌ 3,3-diiodo-L-thyronine + H+ + sulfate  (Golgi apparatus)
   Genes: STS
   Evidence: PMID 11861502, 2765556, 3988241, 7263841, 8767510

3. Steryl-Sulfatase, EC 3.1.6.2
   3,5-diiodo-L-thyronine-4-O-sulfate + H2O ⇌ 3,5-diiodo-L-thyronine + H+ + sulfate  (Golgi apparatus)
   Genes: STS
   Evidence: PMID 11861502, 2765556, 3988241, 7263841, 8767510

4. Steryl-Sulfatase, EC 3.1.6.2
   3-monoiodo-L-thyronine-4-O-sulfate + H2O ⇌ 3-monoiodo-L-thyronine + H+ + sulfate  (Golgi apparatus)
   Genes: STS
   Evidence: PMID 11861502, 2765556, 3988241, 7263841, 8767510

5. Steryl-Sulfatase, EC 3.1.6.2
   3,3-diiodo-L-thyronine-4-O-sulfate + H2O ⇌ 3,3-diiodo-L-thyronine + H+ + sulfate  (endoplasmic reticulum)
   Genes: STS
   Evidence: PMID 11861502, 2765556, 3988241, 7263841, 8767510

6. Steryl-Sulfatase, EC 3.1.6.2
   3,5-diiodo-L-thyronine-4-O-sulfate + H2O ⇌ 3,5-diiodo-L-thyronine + H+ + sulfate  (endoplasmic reticulum)
   Genes: STS
   Evidence: PMID 11861502, 2765556, 3988241, 7263841, 8767510

7. Steryl-Sulfatase, EC 3.1.6.2
   3-monoiodo-L-thyronine-4-O-sulfate + H2O ⇌ 3-monoiodo-L-thyronine + H+ + sulfate  (endoplasmic reticulum)
   Genes: STS
   Evidence: PMID 11861502, 2765556, 3988241, 7263841, 8767510

8. Glucuronosyltransferase, EC 2.4.1.17
   UDP-glucuronate + 3,5,3,5-Tetraiodothyroacetate → H+ + UDP + 3,5,3,5-Tetraiodothyroacetate-Beta-D-Glucuronoside  (cytosol)
   Genes: UGT1A1
   Evidence: PMID 3090812, 7364927, 8070342, 9633995

9. Glucuronosyltransferase, EC 2.4.1.17
   UDP-glucuronate + 3,5,3,5-Tetraiodothyroacetate → H+ + UDP + 3,5,3,5-Tetraiodothyroacetate-Beta-D-Glucuronoside  (endoplasmic reticulum)
   Genes: UGT2B10 or UGT2B28 or UGT2B4 or UGT1A6 or UGT2B7 or UGT2B15 or UGT2B17 or UGT2B11 or UGT1A5 or UGT1A9 or UGT1A1 or UGT1A10 or UGT1A3 or UGT1A7 or UGT1A4
   Evidence: PMID 3090812, 7364927, 8070342, 9633995

10. Glucuronosyltransferase, EC 2.4.1.17
   UDP-glucuronate + 3,3,5-Triiodothyroacetate → H+ + UDP + 3,3,5-Triiodothyroacetate-Beta-D-Glucuronoside  (cytosol)
   Genes: UGT1A1
   Evidence: PMID 2229315, 8070342, 9633995

11. Glucuronosyltransferase, EC 2.4.1.17
   UDP-glucuronate + 3,3,5-Triiodothyroacetate → H+ + UDP + 3,3,5-Triiodothyroacetate-Beta-D-Glucuronoside  (endoplasmic reticulum)
   Genes: UGT2B10 or UGT2B28 or UGT2B4 or UGT1A6 or UGT2B7 or UGT2B15 or UGT2B17 or UGT2B11 or UGT1A5 or UGT1A9 or UGT1A1 or UGT1A10 or UGT1A3 or UGT1A7 or UGT1A4
   Evidence: PMID 2229315, 8070342, 9633995

12. Glucuronosyltransferase, EC 2.4.1.17
   UDP-glucuronate + 3,5,3-Triiodothyroacetate → H+ + UDP + 3,5,3-Triiodothyroacetate-Beta-D-Glucuronoside  (cytosol)
   Genes: UGT1A1
   Evidence: PMID 2229315, 8070342, 9633995

13. Glucuronosyltransferase, EC 2.4.1.17
   UDP-glucuronate + 3,5,3-Triiodothyroacetate → H+ + UDP + 3,5,3-Triiodothyroacetate-Beta-D-Glucuronoside  (endoplasmic reticulum)
   Genes: UGT2B10 or UGT2B28 or UGT2B4 or UGT1A6 or UGT2B7 or UGT2B15 or UGT2B17 or UGT2B11 or UGT1A5 or UGT1A9 or UGT1A1 or UGT1A10 or UGT1A3 or UGT1A7 or UGT1A4
   Evidence: PMID 2229315, 8070342, 9633995

14. Glucuronosyltransferase, EC 2.4.1.17
   UDP-glucuronate + 3,5-Diiodothyroacetate → H+ + UDP + 3,5-Diiodothyroacetate-Beta-D-Glucuronoside  (cytosol)
   Genes: UGT1A1
   Evidence: PMID 2627761, 7410532, 8070342, 9633995

15. Glucuronosyltransferase, EC 2.4.1.17
   UDP-glucuronate + 3,5-Diiodothyroacetate → H+ + UDP + 3,5-Diiodothyroacetate-Beta-D-Glucuronoside  (endoplasmic reticulum)
   Genes: UGT2B10 or UGT2B28 or UGT2B4 or UGT1A6 or UGT2B7 or UGT2B15 or UGT2B17 or UGT2B11 or UGT1A5 or UGT1A9 or UGT1A1 or UGT1A10 or UGT1A3 or UGT1A7 or UGT1A4
   Evidence: PMID 2627761, 7410532, 8070342, 9633995

16. Glutathione Transferase, EC 2.5.1.18
   GSH + L-dopaquinone ⇌ 5-S-glutathionyl-L-dopa  (peroxisome)
   Genes: GSTK1
   Evidence: PMID 10903891

17. Glutathione Transferase, EC 2.5.1.18
   adrenochrome + GSH ⇌ 5-S-glutathionyl-adrenochrome hydroquinone  (peroxisome)
   Genes: GSTK1
   Evidence: PMID 9038184, 9164836

18. Glutathione Transferase, EC 2.5.1.18
   GSH + noradrenochrome ⇌ 5-S-glutathionyl-noradrenochrome hydroquinone  (peroxisome)
   Genes: GSTK1
   Evidence: PMID 9038184, 9164836

19. Glutathione Transferase, EC 2.5.1.18
   GSH + L-dopachrome ⇌ 5-S-glutathionyl-dopachrome hydroquinone  (peroxisome)
   Genes: GSTK1
   Evidence: PMID 10903891

20. Peroxidase, EC 1.11.1.7
   dopamine + H2O2 → dopamine-O-quinone + 2 H2O  (lysosome)
   Genes: MPO
   Evidence: PMID 9164836

21. Peroxidase, EC 1.11.1.7
   dopamine + H2O2 → dopamine-O-quinone + 2 H2O  (peroxisome)
   Evidence: PMID 9164836

22. Glutathione Transferase, EC 2.5.1.18
   dopamine-O-quinone + GSH ⇌ 5-S-glutathionyl-dopamine  (peroxisome)
   Genes: GSTK1
   Evidence: PMID 10903891, 9164836

23. Tyrosinase, EC 1.14.18.1
   hordenine + O2 → H2O + N,N-dimethyldopaminequinone  (Golgi apparatus)
   Genes: TYR
   Evidence: PMID 10620346

24. Tyrosinase, EC 1.14.18.1
   hordenine + O2 → H2O + N,N-dimethyldopaminequinone  (lysosome)
   Genes: TYR
   Evidence: PMID 10620346

25. Methionine Synthase, EC 2.1.1.13
   noradrenaline → 5 H+ + noradrenochrome  (endoplasmic reticulum)

26. L-phenylalanine carboxy-lyase (phenylethylamine-forming), EC 4.1.1.28
   H+ + phenylalanine → CO2 + phenethylamine  (cytosol)
   Genes: DDC

27. Phenethylamine:oxygen oxidoreductase (deaminating), EC 1.4.3.4, 1.4.3.21
   H2O + O2 + phenethylamine → H+ + H2O2 + NH3 + phenylacetaldehyde  (cytosol)
   Genes: AOC1 or MAOB or AOC3 or AOC2 or MAOA

28. Phenylacetaldehyde:NAD+ oxidoreductase, EC 1.2.1.5, 1.2.1.39
   H2O + NAD+ + phenylacetaldehyde → 2 H+ + NADH + phenylacetate  (cytosol)
   Genes: ALDH3B1 or ALDH3A1 or ALDH3B2
   Evidence: PMID 15230339

29. Aldehyde:NADP+ oxidoreductase, EC 1.2.1.5
   2 H+ + NADPH + phenylacetate ⇌ H2O + NADP+ + phenylacetaldehyde  (cytosol)
   Genes: ALDH3B1 or ALDH3A1 or ALDH3B2
   Evidence: PMID 17379813, 18621017

30. Formation of Tyraminium
   H+ + NADPH + O2 + phenethylamine → H2O + NADP+ + tyramine  (cytosol)
   Evidence: PMID 23683503

31. aryl sulfotransferase (PAPS), EC 2.8.2.1
   PAPS + tyramine → H+ + PAP + tyramine-O-sulfate  (cytosol)
   Genes: SULT1A1 or SULT1A2 or SULT1A4 or SULT1A3

32. Formation of Dopamine
   H+ + NADPH + O2 + tyramine → dopamine + H2O + NADP+  (cytosol)
   Evidence: PMID 23683503

33. aryl sulfotransferase (dopamine), EC 2.8.2.1
   dopamine + PAPS → dopamine-3-O-sulfate + H+ + PAP  (cytosol)
   Genes: SULT1A1 or SULT1A2 or SULT1A4 or SULT1A3

34. Dopamine 4-O-Sulfotransferase, EC 2.8.2.1
   dopamine + PAPS → H+ + PAP + Dopamine 4-O-Sulphate  (cytosol)
   Genes: SULT1A1 or SULT1A3
   Evidence: PMID 23683503

35. Dopamine 4-O-Glucuronidation, EC 2.4.1.17
   dopamine + UDP-glucuronate → H+ + UDP + Dopamine-4-O-Glucuronide  (cytosol)
   Evidence: PMID 19116261

36. Dopamine 3-O-Glucuronidation, EC 2.4.1.17
   dopamine + UDP-glucuronate → H+ + UDP + Dopamine-3-O-Glucuronide  (cytosol)
   Evidence: PMID 23683503

37. Tyrosinase: Dopamine Oxidation, EC 1.14.18.1
   2 dopamine + O2 → 2 dopamine-O-quinone + 2 H2O  (cytosol)
   Genes: TYR
   Evidence: PMID 10563835

38. Dopamine-O-Quinone Oxidase
   dopamine-O-quinone + H2O2 → H2O + 6-Hydroxydopamine-Quinone  (cytosol)
   Evidence: PMID 10563835

39. Dopamine-O-Quinone Cysteine Addition
   cysteine + dopamine-O-quinone → 5-S-Cysteinyldopamine  (cytosol)
   Evidence: PMID 14985818, 9952424

40. homogentisate hydroxylation, EC 4.1.1.-
   homogentisate + NADPH + O2 → CO2 + gentisate aldehyde + H2O + NADP+  (cytosol)

41. Gentisate aldehyde:NAD+ oxidoreductase, EC 1.2.1.29
   gentisate aldehyde + H2O + NAD+ → 2,5-dihydroxybenzoate + 2 H+ + NADH  (cytosol)
   Genes: AOX1
   Evidence: PMID 11569919, 16143537

42. aldehyde oxidase (gentisate aldehyde), EC 1.2.3.1
   gentisate aldehyde + H2O + O2 → 2,5-dihydroxybenzoate + H+ + H2O2  (cytosol)
   Genes: AOX1
   Evidence: PMID 11569919, 16143537

43. NADPH:oxygen oxidoreductase, EC 1.11.1.-, 1.6.3.1
   H+ + NADPH + O2 → H2O2 + NADP+  (cytosol)
   Genes: DUOX1 or DUOX2

44. sulfotransferase (noradrenaline), EC 2.8.2.1
   noradrenaline + PAPS → H+ + norepinephrine sulfate + PAP  (cytosol)
   Genes: SULT1A3

45. methylamine:oxygen oxidoreductase (deaminating) (copper-containing), EC 1.4.3.21, 1.4.3.22
   H2O + methylamine + O2 → formaldehyde + H+ + H2O2 + NH3  (cytosol)
   Genes: AOC1 or AOC3 or AOC2
   Evidence: PMID 11136547, 14715500, 9131641

46. S-(hydroxymethyl)glutathione formaldehyde-lyase (glutathione-forming), EC 4.4.1.22
   formaldehyde + GSH ⇌ hydroxymethylglutathione  (cytosol)

47. alcohol dehydrogenase (formaldehyde), EC 1.1.1.1
   formaldehyde + GSH + NAD+ ⇌ formylglutathione + H+ + NADH  (cytosol)
   Genes: ADHFE1 or ADH6 or ADH1A or ADH7 or ADH5 or ADH1C

48. aryl sulfotransferase (PAPS), EC 2.8.2.1
   PAPS + triiodothyronine → 3,5,3-triiodothyronine-4-sulfate + H+ + PAP  (cytosol)
   Genes: SULT1A1 or SULT1A2 or SULT1A4 or SULT1A3

49. L-tyrosine,tetrahydrobiopterin:oxygen oxidoreductase(3-hydroxylating), EC 1.14.16.2
   O2 + tetrahydrobiopterin + tyrosine → 4alpha-hydroxytetrahydrobiopterin + L-dopa  (cytosol)
   Genes: TH

50. 3,4-dihydroxy-L-phenylalanine:oxygen oxidoreductase, EC 1.14.18.1
   2 L-dopa + O2 → 2 H2O + 2 L-dopaquinone  (cytosol)
   Genes: TYR

51. 1,2-benzenediol:oxygen oxidoreductase, EC 1.14.18.1
   O2 + 2 tyrosine → 2 L-dopa  (cytosol)
   Genes: TYR

52. tyrosinase (4-coumarate), EC 1.14.18.1
   2 4-coumarate + O2 → 2 caffeate  (cytosol)

53. Acetylation of Tyrosine, EC 2.3.1.1
   acetyl-CoA + tyrosine → CoA + H+ + N-Acetyl-Tyrosine  (mitochondria)
   Evidence: PMID 7705801, 2507878, 11005799

54. Alternative Route for Formation of Succinylacetone, from Fumarylacetoacetate
   fumarylacetoacetate + H+ + NADH → NAD+ + Succinyl-Acetoacetate  (cytosol)
   Evidence: PMID 270706, 8790725, 12052898, 16448836, 7246125, 8776026

55. Alternative Route for Formation of Succinylacetone, from Succinyl-Acetoacetate
   H+ + Succinyl-Acetoacetate → CO2 + Succinylacetone  (cytosol)
   Evidence: PMID 270706, 8790725, 12052898, 16448836, 7246125, 8776026

56. Alternative Route for Formation of Succinylacetone, from Maleylacetoacetate
   4-maleylacetoacetate + H+ + NADH → NAD+ + Succinyl-Acetoacetate  (cytosol)
   Evidence: PMID 270706, 8790725, 12052898, 16448836, 7246125, 8776026

57. Formation of vanilpyruvic acid from Vanilalanine, EC 2.6.1.2
   3-O-methyldopa + AKG ⇌ glutamate + vanilpyruvic acid  (cytosol)
   Genes: GPT2 or GPT

58. Formation of Vanil-Lactate
   H+ + NADH + vanilpyruvic acid ⇌ NAD+ + Vanil-Lactate  (cytosol)

59. Acetylation of 3-Methoxy-Tyrosine
   3-O-methyldopa + acetyl-CoA → CoA + H+ + N-Acetylvanilalanine  (mitochondria)

60. 3, 4-Dihydroxyphenylethanol:NADP+ Reductase, EC 1.1.1.2
   3,4-dihydroxyphenylacetaldehyde + H+ + NADPH → NADP+ + 3,4-Dihydroxyphenylethanol  (cytosol)
   Genes: AKR1A1
   Evidence: PMID 10797558

61. Gamma-Glutamyltransferase, EC 2.3.2.2
   5-S-glutathionyl-L-dopa + H2O ⇌ glutamate + 5-S-Cysteinylglycine Dopa  (extracellular)
   Genes: GGT5
   Evidence: PMID 9195564

62. Cysteinylglycine Dipeptidase
   H2O + 5-S-Cysteinylglycine Dopa → 5-S-cysteinyldopa + glycine  (extracellular)
   Evidence: PMID 9195564

63. L-dopachrome reduction
   H+ + L-dopachrome + NADH ⇌ 2-carboxy-2,3-dihydro-5,6-dihydroxyindole + NAD+  (cytosol)
   Evidence: PMID 11744399

64. tyrosinase (2-carboxy-2,3-dihydro-5,6-dihydroxyindole), EC 1.14.18.1
   2 2-carboxy-2,3-dihydro-5,6-dihydroxyindole + O2 → 2 H2O + 2 L-dopachrome  (cytosol)
   Genes: TYR

65. L-Dopachrome Decarboxylation
   H+ + L-dopachrome → CO2 + 5,6-dihydroxyindole  (cytosol)
   Evidence: PMID 23683503

66. Tyrosinase: 5, 6-Dihydroxyindole Oxygen Oxidoreductase, EC 1.14.18.1
   2 5,6-dihydroxyindole + O2 → 2 H2O + 2 indole-5,6-quinone  (cytosol)
   Genes: TYR
   Evidence: PMID 24548101

67. 5,6-dihydroxyindole-2-carboxylate to eumelanin conversion
   5,6-dihydroxyindole-2-carboxylate + O2 + indole-5,6-quinone → H2O + eumelanin  (cytosol)

68. Phenylacetaldehyde:NAD+ oxidoreductase, EC 1.2.1.5, 1.2.1.39
   H2O + NAD+ + phenylacetaldehyde → 2 H+ + NADH + phenylacetate  (mitochondria)
   Genes: ALDH3B1 or ALDH3A1 or ALDH3B2
   Evidence: PMID 15230339

69. Aldehyde:NADP+ oxidoreductase, EC 1.2.1.5
   2 H+ + NADPH + phenylacetate ⇌ H2O + NADP+ + phenylacetaldehyde  (mitochondria)
   Genes: ALDH3B1 or ALDH3A1 or ALDH3B2
   Evidence: PMID 17379813, 18621017

70. thyroid peroxidase (iodine), EC 1.11.1.8
   iodine + tyrosine → 3-iodo-L-tyrosine + H+ + iodide  (cytosol)
   Genes: TPO

71. thyroid peroxidase (3-iodo-L-tyrosine), EC 1.11.1.8
   3-iodo-L-tyrosine + iodine → 3,5-diiodo-L-tyrosine + H+ + iodide  (cytosol)
   Genes: TPO

72. iodide:hydrogen-peroxide oxidoreductase, EC 1.11.1.8
   2 H+ + H2O2 + 2 iodide → 2 H2O + iodine  (cytosol)
   Genes: TPO

73. Leukoaminochrome Autoxidation
   leukoaminochrome + O2 → H2O2 + 2,3-Dihydro-1H-Indole-5,6-Dione  (cytosol)
   Evidence: PMID 22966478

74. Dt-Diaphorase: NADP Quinone Oxireductase, EC 1.6.5.2
   H+ + 2,3-Dihydro-1H-Indole-5,6-Dione + NADPH → leukoaminochrome + NADP+  (cytosol)
   Genes: NQO1
   Evidence: PMID 22966478

75. Dt-Diaphorase: NAD Quinone Oxireductase, EC 1.6.5.2
   H+ + 2,3-Dihydro-1H-Indole-5,6-Dione + NADH → leukoaminochrome + NAD+  (cytosol)
   Genes: NQO1
   Evidence: PMID 22966478

76. aminochrome tautomerisation to 5,6-dihydroxyindole
   2,3-Dihydro-1H-Indole-5,6-Dione → 5,6-dihydroxyindole  (cytosol)
   Evidence: PMID 17395592
   Note: Non-enzymatic rearrangement of aminochrome (dopaminochrome) to 5,6-dihydroxyindole (PMID:17395592); RHEA:70199 is catalysed only by an insect enzyme (Drosophila yellow-h).

77. 2, 3-Dihydro-1H-Indole-5, 6-Dione Glutathione Conjugation, EC 2.5.1.18
   GSH + 2,3-Dihydro-1H-Indole-5,6-Dione ⇌ 5-S-glutathionyl-aminochrome reduced  (cytosol)
   Genes: GSTM2
   Evidence: PMID 24548101